EMBL GEMs Lactobacillus buchneri CD034: Amino acids and related molecules
Organism: Lactobacillus buchneri CD034
14 reactions and 13 genes.
The model file names no subsystems; reactions are grouped by the subsystem or pathway that their identifiers have in BiGG, VMH, KEGG or MetaCyc, so a group may be only a fragment of its pathway.

- N2-Acetyl-L-ornithine + H2O → Acetate + L Ornithine in the cytosol. Acetylornithine deacetylase (EC 3.5.1.14, 3.5.1.16), encoded by WP_014940841.1.
- H2O + N6 Acetyl LL 2 6 diaminopimelate ⇌ LL-2,6-Diaminoheptanedioate + Acetate in the cytosol. N6 acetyl LL 2 6 diaminoheptanedioate amidohydrolase, encoded by WP_014940554.1.
- N2-Acetyl-L-ornithine + L-Glutamate ⇌ N-Acetyl-L-glutamate + L Ornithine in the cytosol. Ornithine transacetylase (EC 2.3.1.35), encoded by WP_014940366.1.
- Acetyl-CoA + H2O + 2,3,4,5-Tetrahydrodipicolinate → CoA + N Acetyl L 2 amino 6 oxopimelate in the cytosol. Tetrahydrodipicolinate acetyltransferase (EC 2.3.1.-, 2.3.1.89), encoded by WP_014940555.1.
- L-Glutamate + N Acetyl L 2 amino 6 oxopimelate → 2-Oxoglutarate + N6 Acetyl LL 2 6 diaminopimelate in the cytosol. Acetyl L L diaminopimelate aminotransferase, encoded by WP_014940551.1.
- D-erythro-1-(Imidazol-4-yl)glycerol 3-phosphate + H+ → H2O + 3-(Imidazol-4-yl)-2-oxopropyl phosphate in the cytosol. Imidazoleglycerol phosphate dehydratase (EC 4.2.1.19), encoded by hisB.
- L-Glutamate + 3-(Imidazol-4-yl)-2-oxopropyl phosphate → 2-Oxoglutarate + H+ + L-Histidinol phosphate in the cytosol. Histidinol phosphate transaminase (EC 2.6.1.9), encoded by WP_014939635.1 or WP_014939639.1.
- H+ + H2O + 1-(5-Phosphoribosyl)-AMP → 1-(5-Phosphoribosyl)-5-[(5-phosphoribosylamino)methylideneamino]imidazole-4-carboxamide in the cytosol. Phosphoribosyl AMP cyclohydrolase (EC 3.5.4.19), encoded by WP_014939638.1.
- O-Succinyl-L-homoserine + Methanethiol → H+ + L-Methionine + Succinate in the cytosol. O succinylhomoserine lyase  methanethiol (EC 4.2.99.9), encoded by KE627_RS09135.
- Hydrogen peroxide + L-Methionine → H2O + L methionine R oxide in the cytosol. L methionine R oxide  H2O2, encoded by msrB.
- Reduced thioredoxin + L methionine R oxide → H2O + L-Methionine + Oxidized thioredoxin in the cytosol. L methionine R oxide reductase  trdrd, encoded by msrB.
- Hydrogen peroxide + L-Methionine → H2O + L Methionine S oxide in the cytosol. L methionine S oxide reductase  H2O2, encoded by msrA.
- Reduced thioredoxin + L Methionine S oxide → H2O + L-Methionine + Oxidized thioredoxin in the cytosol. L methionine S oxide reductase  trdrd (EC 1.8.4.13, 1.8.4.14), encoded by msrA.
- L-Cysteine + H2O → H+ + Hydrogen sulfide + Ammonium + Pyruvate in the cytosol. Tryptophanase  L cysteine (EC 4.4.1.1, 4.4.1.28, 4.4.1.8), encoded by WP_014940712.1.